One subsystem of Carnobacterium_maltaromaticum_S44_bc39__testmultiplegenomes.RAST.fbamodel (TheMEMOLab/SalmonMicrobialGenomeAtlas_SMGA), a genome-scale metabolic model of Carnobacterium maltaromaticum: 18 reactions and 6 genes.
The model file names no subsystems; reactions are grouped by the subsystem or pathway that their identifiers have in BiGG, VMH, KEGG or MetaCyc, so a group may be only a fragment of its pathway.

reaction | equation | compartment | EC | gene rule | PMID
ATP:cob(I)yrinic acid-a,c-diamide Cobeta-adenosyltransferase | ATP + H+ + Cob(I)yrinate diamide -> Triphosphate + Adenosyl cobyrinate diamide | cytosol_0 | 2.5.1.17 | Carnobacterium_maltaromaticum_S44_bc39__testmultiplegenomes.RAST.CDS.537 or Carnobacterium_maltaromaticum_S44_bc39__testmultiplegenomes.RAST.CDS.556 | -
(S)-4-Amino-5-oxopentanoate 4,5-aminomutase | 5-Aminolevulinate <-> L-Glutamate1-semialdehyde | cytosol_0 | 5.4.3.8 | Carnobacterium_maltaromaticum_S44_bc39__testmultiplegenomes.RAST.CDS.2338 or Carnobacterium_maltaromaticum_S44_bc39__testmultiplegenomes.RAST.CDS.2848 | -
ATP:cobinamide Cobeta-adenosyltransferase | ATP + H+ + Cobinamide -> Triphosphate + Adenosyl cobinamide | cytosol_0 | 2.5.1.17 | (Carnobacterium_maltaromaticum_S44_bc39__testmultiplegenomes.RAST.CDS.556 or Carnobacterium_maltaromaticum_S44_bc39__testmultiplegenomes.RAST.CDS.537) or (Carnobacterium_maltaromaticum_S44_bc39__testmultiplegenomes.RAST.CDS.556 or Carnobacterium_maltaromaticum_S44_bc39__testmultiplegenomes.RAST.CDS.537) | -
Adenosyl cobinamide kinase | ATP + Adenosyl cobinamide -> H+ + ADP + Adenosyl cobinamide phosphate | cytosol_0 | 2.7.1.156 | unknown gene | -
Adenosyl cobinamide phosphate guanyltransferase | Adenosyl cobinamide phosphate + GTP -> H+ + Adenosylcobinamide-GDP + PPi | cytosol_0 | 2.7.7.62 | unknown gene | -
Adenosylcobalamin 5'-phosphate synthase | Adenosylcobinamide-GDP + alpha-Ribazole -> H+ + GMP + Calomide | cytosol_0 | 2.7.8.26 | unknown gene | -
Protoporphyrinogen-IX:oxygen oxidoreductase | 3 O2 + 2 ProtoporphyrinogenIX -> 6 H2O + 2 Protoporphyrin | cytosol_0 | 1.3.3.4 | Carnobacterium_maltaromaticum_S44_bc39__testmultiplegenomes.RAST.CDS.2691 | -
protoheme ferro lyase protoporphyrin forming | Protoporphyrin + Fe2+ <-> Heme + 2 H+ | cytosol_0 | 4.99.1.1 | Carnobacterium_maltaromaticum_S44_bc39__testmultiplegenomes.RAST.CDS.903 | -
protoporphyrinogen oxidase | 3 O2 + ProtoporphyrinogenIX <-> 3 H2O2 + Protoporphyrin | cytosol_0 | 1.3.3.4 | Carnobacterium_maltaromaticum_S44_bc39__testmultiplegenomes.RAST.CDS.2691 | -
ATP:cob(I)alamin Co-beta-adenosyltransferase | ATP + Cbl -> Calomide + Triphosphate | cytosol_0 | 2.5.1.17 | Carnobacterium_maltaromaticum_S44_bc39__testmultiplegenomes.RAST.CDS.556 or Carnobacterium_maltaromaticum_S44_bc39__testmultiplegenomes.RAST.CDS.537 | -
Nicotinate nucleotide dimethylbenzimidazole phospho D ribosyltransferase | Dimethylbenzimidazole + Nicotinate ribonucleotide -> H+ + Niacin + alpha-Ribazole 5'-phosphate | cytosol_0 | 2.4.2.21 | unknown gene | -
alpha-ribazole 5-phosphate phosphatase | H2O + alpha-Ribazole 5'-phosphate -> alpha-Ribazole + Phosphate | cytosol_0 | 3.1.3.73 | unknown gene | -
5 aminolevulinate hydro lyase adding 5 aminolevulinate and cyclizing porphobilinogen forming | 2 5-Aminolevulinate -> Porphobilinogen + H+ + 2 H2O | cytosol_0 | 4.2.1.24 | unknown gene | -
porphobilinogen 4 2 carboxyethyl 3 carboxymethylpyrrol 2 ylmethyltransferase hydrolysing | H2O + 4 Porphobilinogen -> 4 NH3 + Hydroxymethylbilane | cytosol_0 | 2.5.1.61, 4.3.1.8 | unknown gene | -
Hydroxymethylbilane hydro-lyase(cyclizing) | Hydroxymethylbilane -> H2O + UroporphyrinogenIII | cytosol_0 | 4.2.1.75 | unknown gene | -
S-Adenosyl-L-methionine:uroporphyrin-III C-methyltransferase | 2 S-Adenosyl-L-methionine + UroporphyrinogenIII -> Precorrin 2 + H+ + 2 S-Adenosyl-homocysteine | cytosol_0 | 2.1.1.107 | unknown gene | -
S-Adenosyl-L-methionine:uroporphyrin-III C-methyltransferase | NAD + Precorrin 2 -> NADH + 2 H+ + Sirohydrochlorin | cytosol_0 | 1.3.1.76 | unknown gene | -
S-Adenosyl-L-methionine:uroporphyrin-III C-methyltransferase | Fe2+ + Sirohydrochlorin -> 2 H+ + Siroheme | cytosol_0 | 4.99.1.4 | unknown gene | -

Genes: Carnobacterium_maltaromaticum_S44_bc39__testmultiplegenomes.RAST.CDS.903, Carnobacterium_maltaromaticum_S44_bc39__testmultiplegenomes.RAST.CDS.537, Carnobacterium_maltaromaticum_S44_bc39__testmultiplegenomes.RAST.CDS.556, Carnobacterium_maltaromaticum_S44_bc39__testmultiplegenomes.RAST.CDS.2338, Carnobacterium_maltaromaticum_S44_bc39__testmultiplegenomes.RAST.CDS.2848, Carnobacterium_maltaromaticum_S44_bc39__testmultiplegenomes.RAST.CDS.2691

Subsystem: Porphyrin and chlorophyll metabolism